Linoleic acid metabolism in Vibrio parahaemolyticus BB22OP
Subsystem of Path2Models BMID000000142183, a genome-scale metabolic model of Vibrio parahaemolyticus BB22OP. It holds 1 reaction and 1 gene.
The model assigns no subsystems; reactions are grouped by the KEGG pathway of their KEGG reaction, so a group may be only a fragment of its pathway. Arrows are two-way because the pipeline did not curate directions.

1. Phosphatidylcholine 2-acylhydrolase (MNXR48787_i), EC 3.1.1.4
   linoleate + 1-acylglycerophosphocholine <=> a 1,2-diacyl-sn-glycero-3-phosphocholine + H2O  (intracellular)
   Genes: VPBB_A0729